# Phosphatidylethanolamine Biosynthesis PE(20:0/20:1(11Z)) (SMP0071568, PW072584)

Organism: Mus musculus
Category: Metabolic

## Summary
Phosphatidylethanolamines (PE) are a class of phospholipids that incorporate a phosphoric acid headgroup into a diacylglycerol backbone. They are the second most abundant phospholipid in eukaryotic cell membranes, and contrary to phosphatidylcholine, it is concentrated with phosphatidylserine in the cell membrane's inner leaflet. In the visualization, all enzymes that are dark green in colour are membrane-localized. The first pathway synthesizes phosphatidylethanolamine from ethanolamine via the Kennedy pathway. First, the cytosol-localized enzyme choline/ethanolamine kinase catalyzes the conversion of choline into phosphocholine. Second, choline-phosphate cytidylyltransferase, localized to the endoplasmic reticulum membrane, catalyzes the conversion of phosphocholine to CDP-choline. Last, choline/ethanolaminephosphotransferase catalyzes phosphatidylcholine biosynthesis from CDP-choline. It requires either magnesium or manganese ions as cofactors. Phosphatidylethanolamine is also synthesized from phosphatidylserine at the mitochondrial inner membrane by phosphatidylserine decarboxylase. Phosphatidylserine, itself, is synthesized using a base-exchange reaction with phosphatidylcholine. This reaction is catalyzed by phosphatidylserine synthase which is located in the endoplasmic reticulum membrane.

## Proteins
Phosphatidylserine synthase 1 (Ptdss1, Q99LH2); Ethanolamine-phosphate cytidylyltransferase (Pcyt2, Q922E4); Choline kinase alpha (Chka, O54804); Choline/ethanolaminephosphotransferase 1 (Cept1, Q8BGS7); Phosphatidylserine decarboxylase proenzyme, mitochondrial (Pisd, Q8BSF4)

## Metabolites
Adenosine diphosphate; Adenosine triphosphate; CDP-Ethanolamine; Carbon dioxide; Choline; Cytidine monophosphate; Cytidine triphosphate; DG(20:0/20:1(11Z)/0:0); Ethanolamine; Hydrogen Ion; L-Serine; O-Phosphoethanolamine; PC(20:0/20:1(11Z)); PE(20:0/20:1(11Z)); PS(20:0/20:1(11Z)); Pyrophosphate

## Steps
1. PC(20:0/20:1(11Z)) + L-Serine => Choline + PS(20:0/20:1(11Z)); catalysed by Phosphatidylserine synthase 1 (Ptdss1); EC 2.7.8.-
2. Transport: PS(20:0/20:1(11Z)) [Endoplasmic Reticulum Membrane] => PS(20:0/20:1(11Z)) [Mitochondrial Inner Membrane]
3. PS(20:0/20:1(11Z)) => PE(20:0/20:1(11Z)) + Carbon dioxide; catalysed by Phosphatidylserine decarboxylase proenzyme, mitochondrial (Pisd)
4. Transport: PE(20:0/20:1(11Z)) [Endoplasmic Reticulum Membrane] => PE(20:0/20:1(11Z)) [Mitochondrial Inner Membrane]
5. Ethanolamine + Adenosine triphosphate => Adenosine diphosphate + Hydrogen Ion + O-Phosphoethanolamine; catalysed by Choline kinase alpha (Chka); EC 2.7.1.82
6. Cytidine triphosphate + O-Phosphoethanolamine => CDP-Ethanolamine + Pyrophosphate; catalysed by Ethanolamine-phosphate cytidylyltransferase (Pcyt2); EC 2.7.7.14
7. DG(20:0/20:1(11Z)/0:0) + CDP-Ethanolamine => Cytidine monophosphate + PE(20:0/20:1(11Z)); catalysed by Choline/ethanolaminephosphotransferase 1 (Cept1)

## Linked pathways
Phosphatidylcholine Biosynthesis via PC(20:0/20:1(11Z))